Organism: Mus musculus
Category: Metabolic

Summary:
A triglyceride (TG, triacylglycerol, TAG, or triacylglyceride) is an ester derived from glycerol and three fatty acids. Triglycerides are the main constituents of body fat in humans and other animals, as well as vegetable fat. They are also present in the blood to enable the bidirectional transference of adipose fat and blood glucose from the liver, and are a major component of human skin oils (Wikipedia). De novo biosynthesis of triglycerides is also known as the phosphatidic acid pathway, and it is mainly associated with the liver and adipose tissue. All membrane-localized enzymes are coloured dark green in the image. First, dihydroxyacetone phosphate (or glycerone phosphate) from glycolysis is used by the cytosolic enzyme glycerol-3-phosphate dehydrogenase [NAD(+)] to synthesize sn-glycerol 3-phosphate. Second, the mitochondrial outer membrane enzyme glycerol-3-phosphate acyltransferase esterifies an acyl-group to the sn-1 position of sn-glycerol 3-phosphate to form 1-acyl-sn-glycerol 3-phosphate (lysophosphatidic acid or LPA). The next three steps are localized to the endoplasmic reticulum membrane. The enzyme 1-acyl-sn-glycerol-3-phosphate acyltransferase converts LPA into phosphatidic acid (1,2-diacyl-sn-glycerol 3-phosphate) by esterifying an acyl-group to the sn-2 position of the glycerol backbone. Next, magnesium-dependent phosphatidate phosphatase catalyzes the conversion of phosphatidic acid into diacylglycerol. Last, the enzyme diacylglycerol O-acyltransferase synthesizes triacylglycerol from diacylglycerol and a fatty acyl-CoA.

Proteins:
Diacylglycerol O-acyltransferase 1 (Dgat1, Q9Z2A7); Glycerol-3-phosphate acyltransferase 1, mitochondrial (Gpam, Q61586); Phosphatidate phosphatase LPIN1 (Lpin1, Q91ZP3); 1-acyl-sn-glycerol-3-phosphate acyltransferase beta (Agpat2, Q8K3K7); Glycerol-3-phosphate dehydrogenase [NAD(+)], cytoplasmic (Gpd1, P13707)

Metabolites:
Anteisoheneicosanoyl-CoA; Anteisotridecanoyl-CoA; Coenzyme A; DG(a-21:0/a-13:0/0:0); Dihydroxyacetone phosphate; Glycerol 3-phosphate; Hydrogen Ion; Isodocosanoyl-CoA; LPA(a-21:0/0:0); NAD; NADH; PA(a-21:0/a-13:0); Phosphate; TG(a-21:0/a-13:0/i-22:0); Water

Steps:
1. NADH + Dihydroxyacetone phosphate + Hydrogen Ion => NAD + Glycerol 3-phosphate; enzyme: Glycerol-3-phosphate dehydrogenase [NAD(+)], cytoplasmic (Gpd1)
2. Anteisoheneicosanoyl-CoA + Glycerol 3-phosphate => Coenzyme A + LPA(a-21:0/0:0); enzyme: Glycerol-3-phosphate acyltransferase 1, mitochondrial (Gpam)
3. Transport: LPA(a-21:0/0:0) [Mitochondrial Outer Membrane] => LPA(a-21:0/0:0) [Endoplasmic Reticulum Membrane]
4. Anteisotridecanoyl-CoA + LPA(a-21:0/0:0) => Coenzyme A + PA(a-21:0/a-13:0); enzyme: 1-acyl-sn-glycerol-3-phosphate acyltransferase beta (Agpat2)
5. PA(a-21:0/a-13:0) + Water => DG(a-21:0/a-13:0/0:0) + Phosphate; enzyme: Phosphatidate phosphatase LPIN1 (Lpin1)
6. DG(a-21:0/a-13:0/0:0) + Isodocosanoyl-CoA => Coenzyme A + TG(a-21:0/a-13:0/i-22:0); enzyme: Diacylglycerol O-acyltransferase 1 (Dgat1)

Linked pathways:
Glycolysis via Dihydroxyacetone phosphate

Pathway: De Novo Triacylglycerol Biosynthesis TG(a-21:0/a-13:0/i-22:0) (SMP0103208, PW104248)